D-Arginine and D-ornithine metabolism in Brucella melitensis biotype 2 (strain ATCC 23457)
Subsystem of Path2Models BMID000000141914, a genome-scale metabolic model of Brucella melitensis biotype 2 (strain ATCC 23457). It holds 3 reactions and 1 gene.
The model assigns no subsystems; reactions are grouped by the KEGG pathway of their KEGG reaction, so a group may be only a fragment of its pathway. Arrows are two-way because the pipeline did not curate directions.

- D-argininium(1+) + a 2-oxocarboxylate ⇌ 5-guanidino-2-oxopentanoate + a D-amino acid in the intracellular. D-Arginine:2-oxoglutarate aminotransferase (EC 2.6.1.21), encoded by BMEA_B0918.
- D-ornithinium(1+) + a 2-oxocarboxylate ⇌ 5-amino-2-oxopentanoic acid zwitterion + a D-amino acid in the intracellular. D-Ornithine:2-oxoglutarate aminotransferase (EC 2.6.1.21), encoded by BMEA_B0918.
- NH4(+) + 5-amino-2-oxopentanoic acid zwitterion + hydrogen peroxide ⇌ D-ornithinium(1+) + H2O + dioxygen in the intracellular. D-Ornithine:oxygen oxidoreductase (deaminating) (EC 1.4.3.3), encoded by BMEA_B0918.